One subsystem of iCW773 (xueliang20/MPECMM), a genome-scale metabolic model of Corynebacterium glutamicum ATCC 13032: 8 reactions and 10 genes.

- ATP + Acetate <-> ADP + Acetyl phosphate in the cytosol. acetate kinase (EC 2.7.2.1), encoded by cg3047.
- Acetyl-CoA + Phosphate <-> CoA + Acetyl phosphate in the cytosol. phosphotransacetylase (EC 2.3.1.8), encoded by cg3048.
- NAD+ + Ethanol <-> H+ + NADH + Acetaldehyde in the cytosol. alcohol dehydrogenase (ethanol) (EC 1.1.1.1), encoded by cg3107 or cg0273.
- CoA + NAD+ + Acetaldehyde <-> Acetyl-CoA + H+ + NADH in the cytosol. acetaldehyde dehydrogenase (acetylating) (EC 1.2.1.10), encoded by cg0387.
- H+ + Formate -> CO2 + H2 in the cytosol. Formate-hydrogen lyase, encoded by cg1707 and cg2841 and cg2587. Closed in the default model.
- NAD+ + D-Lactate <-> H+ + Pyruvate + NADH in the cytosol. D-lactate dehydrogenase (EC 1.1.1.28), encoded by cg1027.
- H+ + Pyruvate + NADH -> NAD+ + L-Lactate in the cytosol. L-lactate dehydrogenase (EC 1.1.1.27), encoded by cg3219.
- H+ + Oxaloacetate -> Pyruvate + CO2 in the cytosol. oxaloacetate decarboxylase (EC 4.1.1.3), no gene assigned.

Genes: cg3047, cg3107, cg0273, cg0387, cg3219, cg3048, cg1707, cg2841, cg2587, cg1027

Subsystem: Pyruvate Metabolism